# Metabolic pathways - Mycolicibacterium mageritense (part 9 of 9)
KEGG pathway mmat01100
Organism: Mycolicibacterium mageritense (Prokaryotes > Bacteria > Actinomycetota > Mycolicibacterium)
The steps and any description are KEGG's general ones. This genome's genes are matched to them by orthology.

[Further reactions]
D-Ribose <=> D-Ribose 5-phosphate. ATP + D-Ribose <=> ADP + D-Ribose 5-phosphate (R01051, EC 2.7.1.15). Catalysed by ribokinase: rbsK (MMAGJ_76560).
Butanal <=> Butanoyl-CoA. Butanal + CoA + NAD+ <=> Butanoyl-CoA + NADH + H+ (R01172, EC 1.2.1.10). Catalysed by acetaldehyde dehydrogenase: mhpF_1, mhpF_2.
O-Acetyl-L-homoserine <=> L-Homocysteine. O-Acetyl-L-homoserine + Hydrogen sulfide <=> L-Homocysteine + Acetate (R01287, EC 2.5.1.49). Catalysed by O-acetylhomoserine (thiol)-lyase: MMAGJ_19930, MMAGJ_45720.
5-Methylcytosine <=> Thymine. 5-Methylcytosine + H2O <=> Thymine + Ammonia (R01411, EC 3.5.4.1). Catalysed by cytosine/creatinine deaminase: codA; cytosine/creatinine deaminase: MMAGJ_77340.
Cob(I)alamin <=> Cobamide coenzyme. ATP + Cob(I)alamin <=> Triphosphate + Cobamide coenzyme (R01492, EC 2.5.1.17). Catalysed by cob(I)alamin adenosyltransferase: MMAGJ_01970; cob(I)alamin adenosyltransferase: cobO.
Deoxycytidine <=> dCMP. dCMP + H2O <=> Deoxycytidine + Orthophosphate (R01664, EC 3.1.3.5). Catalysed by 5'-nucleotidase: MMAGJ_54390.
Pyridoxal <=> Pyridoxamine. Pyridoxamine + H2O + Oxygen <=> Pyridoxal + Ammonia + Hydrogen peroxide (R01710, EC 1.4.3.5). Catalysed by pyridoxamine 5'-phosphate oxidase: pdxH.
Pyridoxal <=> Pyridoxine. Pyridoxine + Oxygen <=> Pyridoxal + Hydrogen peroxide (R01711, EC 1.4.3.5). Catalysed by pyridoxamine 5'-phosphate oxidase: pdxH.
(R)-S-Lactoylglutathione <=> (R)-Lactate. (R)-S-Lactoylglutathione + H2O <=> Glutathione + (R)-Lactate (R01736, EC 3.1.2.6). Catalysed by hydroxyacylglutathione hydrolase: MMAGJ_59630.
O-Acetyl-L-homoserine <=> L-Homoserine. Acetyl-CoA + L-Homoserine <=> CoA + O-Acetyl-L-homoserine (R01776, EC 2.3.1.31). Catalysed by homoserine O-acetyltransferase/O-succinyltransferase: metX, MMAGJ_49190.
Quinate <=> 3-Dehydroquinate. Quinate + NAD+ <=> 3-Dehydroquinate + NADH + H+ (R01872, EC 1.1.1.24). Catalysed by quinate/shikimate dehydrogenase (NAD+): aroE_1.
O-Acetyl-L-homoserine <=> L-Homocysteine. O-Acetyl-L-homoserine + Thiosulfate + Thioredoxin + H+ <=> L-Homocysteine + Sulfite + Thioredoxin disulfide + Acetate (R02026). Catalysed by cystathionine gamma-synthase: MMAGJ_06050; O-acetylhomoserine (thiol)-lyase: MMAGJ_19930, MMAGJ_45720.
Imidazole-4-acetaldehyde <=> Imidazole-4-acetate. Imidazole-4-acetaldehyde + NAD+ + H2O <=> Imidazole-4-acetate + NADH + H+ (R04065, EC 1.2.1.3). Catalysed by aldehyde dehydrogenase (NAD+): MMAGJ_00670, MMAGJ_18830, MMAGJ_35640, MMAGJ_45560, MMAGJ_51660.
N-Methylhistamine <=> Methylimidazole acetaldehyde. N-Methylhistamine + H2O + Oxygen <=> Methylimidazole acetaldehyde + Ammonia + Hydrogen peroxide (R04674, EC 1.4.3.4). Catalysed by monoamine oxidase: MMAGJ_31260, MMAGJ_38910, MMAGJ_49730, MMAGJ_67710, aofH.
Nicotinamide-beta-riboside <=> Nicotinamide. Nicotinamide-beta-riboside + Orthophosphate <=> Nicotinamide + alpha-D-Ribose 1-phosphate (R02294, EC 2.4.2.1). Catalysed by purine-nucleoside phosphorylase: punA.
Nicotinamide-beta-riboside <=> Nicotinamide D-ribonucleotide. Nicotinamide D-ribonucleotide + H2O <=> Nicotinamide-beta-riboside + Orthophosphate (R02323, EC 3.1.3.5). Catalysed by 5'-nucleotidase: MMAGJ_54390.
Nicotinamide D-ribonucleotide <=> NAD+. NAD+ + H2O <=> AMP + Nicotinamide D-ribonucleotide (R00103, EC 3.6.1.22, 3.6.1.9). Catalysed by NAD+ diphosphatase: nudC; nucleoside triphosphate diphosphatase: mazG.
Nicotinamide D-ribonucleotide <=> NAD+. ATP + Nicotinamide D-ribonucleotide <=> Diphosphate + NAD+ (R00137, EC 2.7.7.18). Catalysed by nicotinate-nucleotide adenylyltransferase: nadD.
Nicotinamide D-ribonucleotide <=> Nicotinamide. Nicotinamide D-ribonucleotide + Diphosphate <=> Nicotinamide + 5-Phospho-alpha-D-ribose 1-diphosphate (R01271, EC 2.4.2.12). Catalysed by nicotinamide phosphoribosyltransferase: nadV (MMAGJ_12280).
Propane-1,2-diol <=> Propanal. Propane-1,2-diol <=> Propanal + H2O (R02376, EC 4.2.1.28). Catalysed by propanediol dehydratase large subunit: MMAGJ_44220; propanediol dehydratase medium subunit: MMAGJ_44230; propanediol dehydratase small subunit: MMAGJ_44210.
L-Rhamnose <=> L-Rhamnulose (R02437, EC 5.3.1.14). Catalysed by L-rhamnose isomerase / sugar isomerase: rhaI (MMAGJ_15170).
L-Rhamnulose <=> L-Rhamnulose 1-phosphate. ATP + L-Rhamnulose <=> ADP + L-Rhamnulose 1-phosphate (R03014, EC 2.7.1.5). Catalysed by rhamnulokinase: rhaB.
Deoxycytidine <=> Deoxyuridine. Deoxycytidine + H2O <=> Deoxyuridine + Ammonia (R02485, EC 3.5.4.5). Catalysed by cytidine deaminase: cdd.
Deoxyuridine <=> dUMP. dUMP + H2O <=> Deoxyuridine + Orthophosphate (R02102, EC 3.1.3.5). Catalysed by 5'-nucleotidase: MMAGJ_54390.
Deoxyuridine <=> Uracil. Deoxyuridine + Orthophosphate <=> Uracil + 2-Deoxy-D-ribose 1-phosphate (R02484, EC 2.4.2.4, 2.4.2.1). Catalysed by thymidine phosphorylase: deoA; purine-nucleoside phosphorylase: punA.
beta-D-Fructose 6-phosphate <=> alpha-D-Glucose 6-phosphate. alpha-D-Glucose 6-phosphate <=> beta-D-Fructose 6-phosphate (R02740, EC 5.3.1.9). Catalysed by glucose-6-phosphate isomerase: pgi.
2-Deoxy-D-ribose 5-phosphate <=> D-Glyceraldehyde 3-phosphate. 2-Deoxy-D-ribose 5-phosphate <=> D-Glyceraldehyde 3-phosphate + Acetaldehyde (R01066, EC 4.1.2.4). Catalysed by deoxyribose-phosphate aldolase: deoC (MMAGJ_38050).
2-Deoxy-D-ribose 5-phosphate <=> Deoxyribose. 2-Deoxy-D-ribose 5-phosphate + ADP <=> Deoxyribose + ATP (R02750, EC 2.7.1.15). Catalysed by ribokinase: rbsK.
3-Oxoacyl-[acyl-carrier protein] <=> (3R)-3-Hydroxyacyl-[acyl-carrier protein]. (3R)-3-Hydroxyacyl-[acyl-carrier protein] + NADP+ <=> 3-Oxoacyl-[acyl-carrier protein] + NADPH + H+ (R02767, EC 1.1.1.100). Catalysed by 3-oxoacyl-[acyl-carrier protein] reductase: fabG_2, MMAGJ_19330, MMAGJ_74260.
UDP-N-acetylmuramoyl-L-alanine <=> UDP-N-acetylmuramoyl-L-alanyl-D-glutamate. ATP + UDP-N-acetylmuramoyl-L-alanine + D-Glutamate <=> ADP + Orthophosphate + UDP-N-acetylmuramoyl-L-alanyl-D-glutamate (R02783, EC 6.3.2.9). Catalysed by UDP-N-acetylmuramoylalanine--D-glutamate ligase: murD (MMAGJ_71970).
UDP-N-acetylmuramoyl-L-alanyl-gamma-D-glutamyl-L-lysine <=> UDPMurNAc(oyl-L-Ala-D-gamma-Glu-L-Lys-D-Ala-D-Ala). ATP + UDP-N-acetylmuramoyl-L-alanyl-gamma-D-glutamyl-L-lysine + D-Alanyl-D-alanine <=> ADP + Orthophosphate + UDPMurNAc(oyl-L-Ala-D-gamma-Glu-L-Lys-D-Ala-D-Ala) (R04573, EC 6.3.2.10). Catalysed by UDP-N-acetylmuramoyl-tripeptide--D-alanyl-D-alanine ligase: murF.
UDPMurNAc(oyl-L-Ala-D-gamma-Glu-L-Lys-D-Ala-D-Ala) <=> MurAc(oyl-L-Ala-D-gamma-Glu-L-Lys-D-Ala-D-Ala)-diphospho-undecaprenol. UDPMurNAc(oyl-L-Ala-D-gamma-Glu-L-Lys-D-Ala-D-Ala) + di-trans,poly-cis-Undecaprenyl phosphate <=> UMP + MurAc(oyl-L-Ala-D-gamma-Glu-L-Lys-D-Ala-D-Ala)-diphospho-undecaprenol (R05629, EC 2.7.8.13). Catalysed by phospho-N-acetylmuramoyl-pentapeptide-transferase: mraY_1, mraY_2.
MurAc(oyl-L-Ala-D-gamma-Glu-L-Lys-D-Ala-D-Ala)-diphospho-undecaprenol <=> Undecaprenyl-diphospho-N-acetylmuramoyl-(N-acetylglucosamine)-L-alanyl-gamma-D-glutamyl-L-lysyl-D-alanyl-D-alanine. MurAc(oyl-L-Ala-D-gamma-Glu-L-Lys-D-Ala-D-Ala)-diphospho-undecaprenol + UDP-N-acetyl-alpha-D-glucosamine <=> Undecaprenyl-diphospho-N-acetylmuramoyl-(N-acetylglucosamine)-L-alanyl-gamma-D-glutamyl-L-lysyl-D-alanyl-D-alanine + UDP (R05662, EC 2.4.1.227). Catalysed by UDP-N-acetylglucosamine--N-acetylmuramyl-(pentapeptide) pyrophosphoryl-undecaprenol N-acetylglucosamine transferase: murG.
Undecaprenyl-diphospho-N-acetylmuramoyl-(N-acetylglucosamine)-L-alanyl-gamma-D-glutamyl-L-lysyl-D-alanyl-D-alanine <=> Undecaprenyl-diphospho-N-acetylmuramoyl-(N-acetylglucosamine)-L-alanyl-D-isoglutaminyl-L-lysyl-D-alanyl-D-alanine. ATP + Undecaprenyl-diphospho-N-acetylmuramoyl-(N-acetylglucosamine)-L-alanyl-gamma-D-glutamyl-L-lysyl-D-alanyl-D-alanine + Ammonia <=> ADP + Orthophosphate + Undecaprenyl-diphospho-N-acetylmuramoyl-(N-acetylglucosamine)-L-alanyl-D-isoglutaminyl-L-lysyl-D-alanyl-D-alanine (R05030, EC 6.3.5.13). Catalysed by lipid II isoglutaminyl synthase (glutamine-hydrolysing): MMAGJ_30930; lipid II isoglutaminyl synthase (glutamine-hydrolysing): MMAGJ_30940.
XTP <=> Xanthosine 5'-phosphate. XTP + H2O <=> Xanthosine 5'-phosphate + Diphosphate (R02720, EC 3.6.1.66). Catalysed by XTP/dITP diphosphohydrolase: rdgB.
5-Hydroxyindoleacetaldehyde <=> Serotonin. Serotonin + H2O + Oxygen <=> 5-Hydroxyindoleacetaldehyde + Ammonia + Hydrogen peroxide (R02908, EC 1.4.3.4). Catalysed by monoamine oxidase: MMAGJ_31260, MMAGJ_38910, MMAGJ_49730, MMAGJ_67710, aofH.
Pantetheine <=> Pantetheine 4'-phosphate. ATP + Pantetheine <=> ADP + Pantetheine 4'-phosphate (R02971, EC 2.7.1.33). Catalysed by type I pantothenate kinase: coaA; type III pantothenate kinase: coaX.
UDP-N-acetylmuramoyl-L-alanine <=> UDP-N-acetylmuramate. ATP + UDP-N-acetylmuramate + L-Alanine <=> ADP + Orthophosphate + UDP-N-acetylmuramoyl-L-alanine (R03193, EC 6.3.2.8). Catalysed by UDP-N-acetylmuramate--alanine ligase: murC (MMAGJ_71940).
O-Acetyl-L-homoserine <=> L-Cystathionine. O-Acetyl-L-homoserine + L-Cysteine <=> L-Cystathionine + Acetate (R03217, EC 2.5.1.48). Catalysed by cystathionine gamma-synthase: MMAGJ_06050.
4-Trimethylammoniobutanal <=> 4-Trimethylammoniobutanoate. 4-Trimethylammoniobutanal + NAD+ + H2O <=> 4-Trimethylammoniobutanoate + NADH + H+ (R03283, EC 1.2.1.3). Catalysed by aldehyde dehydrogenase (NAD+): MMAGJ_00670, MMAGJ_18830, MMAGJ_35640, MMAGJ_45560, MMAGJ_51660.
3-Hydroxyphenylacetate <=> 3,4-Dihydroxyphenylacetate. 3-Hydroxyphenylacetate + Oxygen + NADH + H+ <=> 3,4-Dihydroxyphenylacetate + NAD+ + H2O (R03299, EC 1.14.14.9). Catalysed by anthranilate 3-monooxygenase (FAD) / 4-hydroxyphenylacetate 3-monooxygenase: MMAGJ_45110.
2-Carboxy-2,5-dihydro-5-oxofuran-2-acetate <=> 3-Carboxy-cis,cis-muconate (R03307, EC 5.5.1.2). Catalysed by 3-carboxy-cis,cis-muconate cycloisomerase: pcaB (MMAGJ_48340).
3-Carboxy-cis,cis-muconate <=> 3,4-Dihydroxybenzoate. 3,4-Dihydroxybenzoate + Oxygen <=> 3-Carboxy-cis,cis-muconate (R01631, EC 1.13.11.3). Catalysed by protocatechuate 3,4-dioxygenase, alpha subunit: pcaG (MMAGJ_48350); protocatechuate 3,4-dioxygenase, beta subunit: pcaH (MMAGJ_48360).
3-(2,3-Dihydroxyphenyl)propanoate <=> 2-Hydroxy-6-oxonona-2,4-diene-1,9-dioate. 3-(2,3-Dihydroxyphenyl)propanoate + Oxygen <=> 2-Hydroxy-6-oxonona-2,4-diene-1,9-dioate (R04376, EC 1.13.11.16). Catalysed by 2,3-dihydroxyphenylpropionate 1,2-dioxygenase: mhpB.
2-Carboxy-2,5-dihydro-5-oxofuran-2-acetate <=> 2-Oxo-2,3-dihydrofuran-5-acetate. 2-Carboxy-2,5-dihydro-5-oxofuran-2-acetate <=> 2-Oxo-2,3-dihydrofuran-5-acetate + CO2 (R03470, EC 4.1.1.44). Catalysed by 4-carboxymuconolactone decarboxylase: MMAGJ_01050, MMAGJ_32500, pcaC_2 (MMAGJ_33910), pcaC_3 (MMAGJ_35670).
Cyanate <=> Carbamate. Cyanate + H+ + HCO3- <=> CO2 + Carbamate (R03546, EC 4.2.1.104). Catalysed by cyanate lyase: cynS (MMAGJ_41800).
Carbamate <=> Carbamoyl phosphate. ATP + Carbamate <=> ADP + Carbamoyl phosphate (R01395, EC 6.3.5.5). Catalysed by carbamoyl-phosphate synthase large subunit: carB; carbamoyl-phosphate synthase small subunit: carA.
D-Allose 6-phosphate <=> D-Allulose 6-phosphate (R09030, EC 5.3.1.6). Catalysed by ribose 5-phosphate isomerase B: derI1, MMAGJ_74000, MMAGJ_77300.
L-Selenocysteine <=> L-Alanine + Hydrogen selenide. L-Selenocysteine + Reduced acceptor <=> Hydrogen selenide + L-Alanine + Acceptor (R03599, EC 4.4.1.16). Catalysed by cysteine desulfurase / selenocysteine lyase: csd (MMAGJ_61420), MMAGJ_75830.
Hydrogen selenide <=> Selenophosphoric acid. ATP + Hydrogen selenide + H2O <=> AMP + Selenophosphoric acid + Orthophosphate (R03595, EC 2.7.9.3). Catalysed by selenide, water dikinase: selD (MMAGJ_34520).
Selenophosphoric acid <=> L-Selenocysteinyl-tRNA(Sec). L-Seryl-tRNA(Sec) + Selenophosphoric acid <=> L-Selenocysteinyl-tRNA(Sec) + Orthophosphate (R08219, EC 2.9.1.1). Catalysed by L-seryl-tRNA(Ser) seleniumtransferase: selA (MMAGJ_34530).
Aminoacetone <=> Methylglyoxal. Aminoacetone + H2O + Oxygen <=> Methylglyoxal + Ammonia + Hydrogen peroxide (R02529, EC 1.4.3.21, 1.4.3.4). Catalysed by monoamine oxidase: MMAGJ_31260, MMAGJ_38910, MMAGJ_49730, MMAGJ_67710, aofH; primary-amine oxidase: MMAGJ_04180, tynA, MMAGJ_55280, MMAGJ_70470.
Phylloquinone <=> Phylloquinol. Phylloquinone + NADH + H+ <=> Phylloquinol + NAD+ (R03816, EC 1.6.5.2). Catalysed by NAD(P)H dehydrogenase (quinone): MMAGJ_25370, wrbA, MMAGJ_71270.
Glutaminyl-tRNA <=> L-Glutamyl-tRNA(Gln). Glutaminyl-tRNA + L-Glutamate + Orthophosphate + ADP <=> L-Glutamyl-tRNA(Gln) + L-Glutamine + ATP + H2O (R03905, EC 6.3.5.7). Catalysed by aspartyl-tRNA(Asn)/glutamyl-tRNA(Gln) amidotransferase subunit A: MMAGJ_59790; aspartyl-tRNA(Asn)/glutamyl-tRNA(Gln) amidotransferase subunit B: gatB (MMAGJ_53480); aspartyl-tRNA(Asn)/glutamyl-tRNA(Gln) amidotransferase subunit C: gatC (MMAGJ_53430).
2-Hydroxyglutarate <=> 2-Hydroxyglutaryl-CoA. Acetyl-CoA + 2-Hydroxyglutarate <=> Acetate + 2-Hydroxyglutaryl-CoA (R04000, EC 2.8.3.12). Catalysed by glutaconate CoA-transferase, subunit A: gctA (MMAGJ_76380); glutaconate CoA-transferase, subunit B: gctB (MMAGJ_76370).
3-Hydroxyisovaleryl-CoA <=> 3-Methylcrotonyl-CoA. 3-Hydroxyisovaleryl-CoA <=> 3-Methylcrotonyl-CoA + H2O (R04137, EC 4.2.1.17). Catalysed by enoyl-CoA hydratase: MMAGJ_06180, MMAGJ_52950, MMAGJ_61490, MMAGJ_77770; 3-hydroxyacyl-CoA dehydrogenase / enoyl-CoA hydratase / 3-hydroxybutyryl-CoA epimerase: MMAGJ_11790.
alpha-D-Galactosyl-(1->4)-beta-D-galactosyl-(1->4)-beta-D-glucosyl-(1<->1)-ceramide <=> Lactosylceramide. alpha-D-Galactosyl-(1->4)-beta-D-galactosyl-(1->4)-beta-D-glucosyl-(1<->1)-ceramide + H2O <=> D-Galactose + Lactosylceramide (R03618, EC 3.2.1.22). Catalysed by alpha-galactosidase: MMAGJ_21290.
(2S,3S)-3-Hydroxy-2-methylbutanoyl-CoA <=> 2-Methylacetoacetyl-CoA. (2S,3S)-3-Hydroxy-2-methylbutanoyl-CoA + NAD+ <=> 2-Methylacetoacetyl-CoA + NADH + H+ (R04203, EC 1.1.1.35). Catalysed by 3-hydroxyacyl-CoA dehydrogenase / enoyl-CoA hydratase / 3-hydroxybutyryl-CoA epimerase: MMAGJ_11790.
(2S,3S)-3-Hydroxy-2-methylbutanoyl-CoA <=> 2-Methylbut-2-enoyl-CoA. (2S,3S)-3-Hydroxy-2-methylbutanoyl-CoA <=> 2-Methylbut-2-enoyl-CoA + H2O (R04204, EC 4.2.1.17). Catalysed by enoyl-CoA hydratase: MMAGJ_06180, MMAGJ_52950, MMAGJ_61490, MMAGJ_77770; 3-hydroxyacyl-CoA dehydrogenase / enoyl-CoA hydratase / 3-hydroxybutyryl-CoA epimerase: MMAGJ_11790.
2-Methylbut-2-enoyl-CoA <=> (S)-2-Methylbutanoyl-CoA. (S)-2-Methylbutanoyl-CoA + Acceptor <=> 2-Methylbut-2-enoyl-CoA + Reduced acceptor (R03172, EC 1.3.8.5, 1.3.8.7). Catalysed by acyl-CoA dehydrogenase: MMAGJ_00930, MMAGJ_00990, MMAGJ_01030, MMAGJ_08020, MMAGJ_09390, MMAGJ_09430, MMAGJ_13400, acd, MMAGJ_22280, MMAGJ_26020, MMAGJ_48770, MMAGJ_50050, MMAGJ_50170, MMAGJ_55020, MMAGJ_76020; short-chain 2-methylacyl-CoA dehydrogenase: MMAGJ_77830.
Cortolone <=> Tetrahydrocortisone. Cortolone + NAD+ <=> Tetrahydrocortisone + NADH + H+ (R04831, EC 1.1.1.53). Catalysed by 3alpha(or 20beta)-hydroxysteroid dehydrogenase: MMAGJ_55570, MMAGJ_65450.
Cortol <=> Urocortisol. Cortol + NAD+ <=> Urocortisol + NADH + H+ (R04834, EC 1.1.1.53). Catalysed by 3alpha(or 20beta)-hydroxysteroid dehydrogenase: MMAGJ_55570, MMAGJ_65450.
Pregnanediol <=> Pregnanolone. Pregnanediol + NAD+ <=> Pregnanolone + NADH + H+ (R04847, EC 1.1.1.53). Catalysed by 3alpha(or 20beta)-hydroxysteroid dehydrogenase: MMAGJ_55570, MMAGJ_65450.
3-(3-Hydroxyphenyl)propanoic acid <=> 3-(2,3-Dihydroxyphenyl)propanoate. 3-(3-Hydroxyphenyl)propanoic acid + Oxygen + NADH + H+ <=> 3-(2,3-Dihydroxyphenyl)propanoate + H2O + NAD+ (R06786, EC 1.14.13.127). Catalysed by 3-(3-hydroxy-phenyl)propionate hydroxylase: mhpA_1, mhpA_2.
Phenylpropanoate <=> cis-3-(Carboxy-ethyl)-3,5-cyclo-hexadiene-1,2-diol. Phenylpropanoate + Oxygen + NADH + H+ <=> cis-3-(Carboxy-ethyl)-3,5-cyclo-hexadiene-1,2-diol + NAD+ (R06782, EC 1.14.12.19). Catalysed by 3-phenylpropionate/trans-cinnamate dioxygenase ferredoxin reductase component: MMAGJ_43200, MMAGJ_45310, MMAGJ_66240; 3-phenylpropionate/trans-cinnamate dioxygenase subunit alpha: hcaE_2; 3-phenylpropionate/trans-cinnamate dioxygenase ferredoxin component: hcaC.
5-Hydroxyindoleacetaldehyde <=> 5-Hydroxyindoleacetate. 5-Hydroxyindoleacetaldehyde + NAD+ + H2O <=> 5-Hydroxyindoleacetate + H+ + NADH (R04903, EC 1.2.1.3). Catalysed by aldehyde dehydrogenase (NAD+): MMAGJ_00670, MMAGJ_18830, MMAGJ_35640, MMAGJ_45560, MMAGJ_51660.
5-Hydroxykynurenamine <=> 4,6-Dihydroxyquinoline. 5-Hydroxykynurenamine + H2O + Oxygen <=> 4,6-Dihydroxyquinoline + Ammonia + Hydrogen peroxide + H2O (R04908, EC 1.4.3.4). Catalysed by monoamine oxidase: MMAGJ_31260, MMAGJ_38910, MMAGJ_49730, MMAGJ_67710, aofH.
5-Hydroxykynurenamine <=> 5-Hydroxykynurenine. 5-Hydroxykynurenamine + CO2 <=> 5-Hydroxykynurenine (R04909, EC 4.1.1.28). Catalysed by aromatic-L-amino-acid/L-tryptophan decarboxylase: MMAGJ_65400.
Se-Methyl-L-selenocysteine <=> Methaneselenol. Se-Methyl-L-selenocysteine + H2O <=> Pyruvate + Ammonia + Methaneselenol (R09366, EC 4.4.1.1). Catalysed by cystathionine gamma-lyase: MMAGJ_53770.
L-Selenocysteine <=> L-Selenocystathionine. O-Phosphorylhomoserine + L-Selenocysteine <=> L-Selenocystathionine + Orthophosphate (R04944, EC 2.5.1.48). Catalysed by cystathionine gamma-synthase: MMAGJ_06050.
Selenohomocysteine <=> L-Selenomethionine. Selenohomocysteine + 5-Methyltetrahydropteroyltri-L-glutamate <=> L-Selenomethionine + Tetrahydropteroyltri-L-glutamate (R09365, EC 2.1.1.13, 2.1.1.14). Catalysed by 5-methyltetrahydrofolate--homocysteine methyltransferase: MMAGJ_71380; 5-methyltetrahydropteroyltriglutamate--homocysteine methyltransferase: metE.
L-Selenomethionine <=> Methaneselenol. L-Selenomethionine + H2O <=> Methaneselenol + Ammonia + 2-Oxobutanoate (R04770, EC 4.4.1.1). Catalysed by cystathionine gamma-lyase: MMAGJ_53770.
L-Selenomethionine <=> Selenomethionyl-tRNA(Met). ATP + L-Selenomethionine + tRNA(Met) <=> AMP + Diphosphate + Selenomethionyl-tRNA(Met) (R04773, EC 6.1.1.10). Catalysed by methionyl-tRNA synthetase: metG (MMAGJ_07490).
L-Selenocysteine <=> L-Selenocystathionine. O-Succinyl-L-homoserine + L-Selenocysteine <=> L-Selenocystathionine + Succinate (R04946, EC 2.5.1.48). Catalysed by cystathionine gamma-synthase: MMAGJ_06050.
trans-3-Chloroacrylic acid <=> trans-3-Chloroallyl aldehyde. trans-3-Chloroallyl aldehyde + H2O <=> trans-3-Chloroacrylic acid + 2 H+ (R05237, EC 1.2.1.3). Catalysed by aldehyde dehydrogenase (NAD+): MMAGJ_00670, MMAGJ_18830, MMAGJ_35640, MMAGJ_45560, MMAGJ_51660.
trans-3-Chloroallyl aldehyde <=> trans-3-Chloro-2-propene-1-ol. trans-3-Chloro-2-propene-1-ol + NAD+ <=> trans-3-Chloroallyl aldehyde + NADH + H+ (R05233, EC 1.1.1.1). Catalysed by alcohol dehydrogenase: MMAGJ_16050, MMAGJ_49450, MMAGJ_49830, adh; S-(hydroxymethyl)glutathione dehydrogenase / alcohol dehydrogenase: MMAGJ_20690, MMAGJ_35570, MMAGJ_38970, MMAGJ_40200; alcohol dehydrogenase, propanol-preferring: MMAGJ_49440, MMAGJ_66450, MMAGJ_75200.
cis-3-Chloroacrylic acid <=> cis-3-Chloroallyl aldehyde. cis-3-Chloroallyl aldehyde + H2O <=> cis-3-Chloroacrylic acid + 2 H+ (R05238, EC 1.2.1.3). Catalysed by aldehyde dehydrogenase (NAD+): MMAGJ_00670, MMAGJ_18830, MMAGJ_35640, MMAGJ_45560, MMAGJ_51660.
cis-3-Chloroallyl aldehyde <=> cis-3-Chloro-2-propene-1-ol. cis-3-Chloro-2-propene-1-ol + NAD+ <=> cis-3-Chloroallyl aldehyde + NADH + H+ (R05234, EC 1.1.1.1). Catalysed by alcohol dehydrogenase: MMAGJ_16050, MMAGJ_49450, MMAGJ_49830, adh; S-(hydroxymethyl)glutathione dehydrogenase / alcohol dehydrogenase: MMAGJ_20690, MMAGJ_35570, MMAGJ_38970, MMAGJ_40200; alcohol dehydrogenase, propanol-preferring: MMAGJ_49440, MMAGJ_66450, MMAGJ_75200.
Chloroacetic acid <=> Chloroacetaldehyde. Chloroacetaldehyde + NAD+ + H2O <=> Chloroacetic acid + NADH + H+ (R05286, EC 1.2.1.3). Catalysed by aldehyde dehydrogenase (NAD+): MMAGJ_00670, MMAGJ_18830, MMAGJ_35640, MMAGJ_45560, MMAGJ_51660.
Chloroacetic acid <=> Glycolate. Chloroacetic acid + H2O <=> Glycolate + Hydrochloric acid (R05287, EC 3.8.1.2). Catalysed by 2-haloacid dehalogenase: dehII (MMAGJ_21760), MMAGJ_22360.
Adipate semialdehyde <=> Adipate. Adipate semialdehyde + NADP+ + H2O <=> Adipate + NADPH + H+ (R05099, EC 1.2.1.4). Catalysed by NADP-dependent aldehyde dehydrogenase: MMAGJ_18140.
Adipyl-CoA <=> 5-Carboxy-2-pentenoyl-CoA. Adipyl-CoA + FAD <=> 5-Carboxy-2-pentenoyl-CoA + FADH2 (R06943, EC 1.3.99.-). Catalysed by acyl-CoA dehydrogenase: MMAGJ_51370.
cis-2-Chloro-4-carboxymethylenebut-2-en-1,4-olide <=> 2-Chloromaleylacetate. cis-2-Chloro-4-carboxymethylenebut-2-en-1,4-olide + H2O <=> 2-Chloromaleylacetate (R05511, EC 3.1.1.45). Catalysed by carboxymethylenebutenolidase: MMAGJ_65820.
D-Galactarate <=> 5-Dehydro-4-deoxy-D-glucarate. D-Galactarate <=> 5-Dehydro-4-deoxy-D-glucarate + H2O (R05608, EC 4.2.1.42). Catalysed by L-talarate/galactarate dehydratase: MMAGJ_21640.
Cobalt-precorrin 3 <=> Cobalt-precorrin 4. Cobalt-precorrin 3 + S-Adenosyl-L-methionine <=> Cobalt-precorrin 4 + S-Adenosyl-L-homocysteine (R05809, EC 2.1.1.131). Catalysed by precorrin-2 C20-methyltransferase / precorrin-3B C17-methyltransferase: MMAGJ_70720.
Phenanthrene <=> (+)-cis-3,4-Dihydrophenanthrene-3,4-diol. Phenanthrene + NADH + H+ + Oxygen <=> (+)-cis-3,4-Dihydrophenanthrene-3,4-diol + NAD+ (R05843, EC 1.13.11.-). Catalysed by PAH dioxygenase large subunit: hcaE_1 (MMAGJ_45200).
(+)-cis-3,4-Dihydrophenanthrene-3,4-diol <=> Phenanthrene-3,4-diol. (+)-cis-3,4-Dihydrophenanthrene-3,4-diol + NAD+ <=> Phenanthrene-3,4-diol + NADH + H+ (R04151, EC 1.3.1.49). Catalysed by cis-3,4-dihydrophenanthrene-3,4-diol dehydrogenase: hcaB (MMAGJ_45170).
L-Allothreonine <=> Glycine. L-Allothreonine <=> Glycine + Acetaldehyde (R06171, EC 4.1.2.48). Catalysed by threonine aldolase: ltaE.
(R,R)-Tartaric acid <=> 2-Hydroxy-3-oxosuccinate. (R,R)-Tartaric acid + NAD+ <=> 2-Hydroxy-3-oxosuccinate + NADH + H+ (R06180, EC 1.1.1.93). Catalysed by tartrate dehydrogenase/decarboxylase / D-malate dehydrogenase: MMAGJ_09440.
5-Fluorocyclohexadiene-cis,cis-1,2-diol-1-carboxylate <=> 4-Fluorocatechol. 5-Fluorocyclohexadiene-cis,cis-1,2-diol-1-carboxylate + NAD+ <=> 4-Fluorocatechol + NADH + CO2 + H+ (R08112, EC 1.3.1.25). Catalysed by dihydroxycyclohexadiene carboxylate dehydrogenase: benD.
4-Fluorocatechol <=> 3-Fluoro-cis,cis-muconate. 4-Fluorocatechol + Oxygen <=> 3-Fluoro-cis,cis-muconate (R08115, EC 1.13.11.1). Catalysed by catechol 1,2-dioxygenase: catA.
4-Fluoromuconolactone <=> 2-Maleylacetate. 4-Fluoromuconolactone + H2O <=> 2-Maleylacetate + Hydrofluoric acid (R08121, EC 3.1.1.45). Catalysed by carboxymethylenebutenolidase: MMAGJ_65820.
4-Fluorocyclohexadiene-cis,cis-1,2-diol-1-carboxylate <=> 4-Fluorocatechol. 4-Fluorocyclohexadiene-cis,cis-1,2-diol-1-carboxylate + NAD+ <=> 4-Fluorocatechol + NADH + CO2 + H+ (R08113, EC 1.3.1.25). Catalysed by dihydroxycyclohexadiene carboxylate dehydrogenase: benD.
1D-chiro-Inositol <=> 1-Keto-D-chiro-inositol. 1D-chiro-Inositol + NAD+ <=> 1-Keto-D-chiro-inositol + NADH + H+ (R09951, EC 1.1.1.369). Catalysed by myo-inositol 2-dehydrogenase / D-chiro-inositol 1-dehydrogenase: iolG_1, MMAGJ_76850, MMAGJ_76930, iolG_2.
Linamarin <=> Acetone cyanohydrin. Linamarin + H2O <=> Acetone cyanohydrin + beta-D-Glucose (R10040, EC 3.2.1.21). Catalysed by beta-glucosidase: MMAGJ_55490.
Biotin sulfoxide <=> Biotin. Biotin sulfoxide + NADPH + H+ <=> Biotin + NADP+ + H2O (R10127, EC 1.-.-.-). Catalysed by biotin/methionine sulfoxide reductase: MMAGJ_57260.
Propan-2-ol <=> Acetone. Propan-2-ol + NAD+ <=> Acetone + NADH + H+ (R10703, EC 1.1.1.-). Catalysed by alcohol dehydrogenase: MMAGJ_12000, MMAGJ_16830.
(S)-2-Aminobutanoate <=> 2-Oxobutanoate. (S)-2-Aminobutanoate + 2-Oxoglutarate <=> 2-Oxobutanoate + L-Glutamate (R10991, EC 2.6.1.42). Catalysed by branched-chain amino acid aminotransferase: MMAGJ_35840, ilvE.
(S)-2-Aminobutanoate <=> gamma-L-Glutamyl-L-2-aminobutyrate. ATP + L-Glutamate + (S)-2-Aminobutanoate <=> ADP + Orthophosphate + gamma-L-Glutamyl-L-2-aminobutyrate (R10993, EC 6.3.2.2). Catalysed by glutamate---cysteine ligase: egtA.
Triacylated phosphatidyl-myo-inositol tetramannoside <=> Triacylated phosphatidyl-myo-inositol pentamannoside. beta-D-Mannosylphosphodecaprenol + Triacylated phosphatidyl-myo-inositol tetramannoside <=> Decaprenol phosphate + Triacylated phosphatidyl-myo-inositol pentamannoside (R11997, EC 2.4.1.-). Catalysed by alpha-1,2-mannosyltransferase: pimE (MMAGJ_04620).
Bilirubin <=> Biliverdin. Bilirubin + Oxidised coenzyme F420-(gamma-Glu)n <=> Biliverdin + Reduced coenzyme F420-(gamma-Glu)n (R12481, EC 1.3.98.-). Catalysed by F420H(2)-dependent biliverdin reductase: MMAGJ_70780.
Daidzin <=> Daidzein. Daidzin + H2O <=> Daidzein + beta-D-Glucose (R13051, EC 3.2.1.21). Catalysed by beta-glucosidase: MMAGJ_55490.

[Other genes on the map]
atpB (MMAGJ_02060): F-type H+-transporting ATPase subunit a [K02108]
atpFH (MMAGJ_02030): F-type H+-transporting ATPase subunit b [K02109, K02113]
atpF (MMAGJ_02040): F-type H+-transporting ATPase subunit b [K02109]
atpA (MMAGJ_02020): F-type H+/Na+-transporting ATPase subunit alpha [K02111; EC 7.1.2.2, 7.2.2.1]
atpD (MMAGJ_02000): F-type H+/Na+-transporting ATPase subunit beta [K02112; EC 7.1.2.2, 7.2.2.1]
atpC (MMAGJ_01990): F-type H+-transporting ATPase subunit epsilon [K02114]
atpG (MMAGJ_02010): F-type H+-transporting ATPase subunit gamma [K02115]
ctaD_1 (MMAGJ_46830): cytochrome c oxidase subunit I [K02274; EC 7.1.1.9]
ctaD_2 (MMAGJ_52870): cytochrome c oxidase subunit I [K02274; EC 7.1.1.9]
MMAGJ_72280: cytochrome b [K02276; EC 7.1.1.9]
nagB (MMAGJ_53040): glucosamine-6-phosphate deaminase [K02564; EC 3.5.99.6]
pbpB (MMAGJ_72010): penicillin-binding protein PbpB [K03587; EC 3.4.16.4]
MMAGJ_72310: ubiquinol-cytochrome c reductase cytochrome b subunit [K03891; EC 7.1.1.8]
pbpA (MMAGJ_23590): penicillin-binding protein A [K05364]
MMAGJ_45930: D-alanyl-D-alanine carboxypeptidase [K07258; EC 3.4.16.4]
MMAGJ_54140: D-alanyl-D-alanine carboxypeptidase [K07258; EC 3.4.16.4]
MMAGJ_54150: D-alanyl-D-alanine carboxypeptidase [K07258; EC 3.4.16.4]
dacB (MMAGJ_32930): D-alanyl-D-alanine carboxypeptidase [K07259; EC 3.4.16.4, 3.4.21.-]
MMAGJ_48250: D-alanyl-D-alanine carboxypeptidase [K07260; EC 3.4.17.14]
aftA (MMAGJ_28500): galactan 5-O-arabinofuranosyltransferase [K13686; EC 2.4.2.46]
MMAGJ_14590: peptidase C45 [K19200]
MMAGJ_40640: fatty acid desaturase [K22769; EC 1.14.19.-]
ctaF (MMAGJ_72350): cytochrome c oxidase subunit IV [K27109; EC 7.1.1.9]

[Modules complete in this genome]
Valine/isoleucine biosynthesis, pyruvate => valine / 2-oxobutanoate => isoleucine (M00019)
Serine biosynthesis, glycerate-3P => serine (M00020)
Shikimate pathway, phosphoenolpyruvate + erythrose-4P => chorismate (M00022)
GABA (gamma-Aminobutyrate) shunt (M00027)
Fumarate reductase, prokaryotes (M00150)
Histidine biosynthesis, PRPP => histidine (M00026)
Ornithine biosynthesis, glutamate => ornithine (M00028)
Methionine degradation (M00035)
De novo purine biosynthesis, PRPP + glutamine => IMP (M00048)
Adenine ribonucleotide biosynthesis, IMP => ADP,ATP (M00049)
Guanine ribonucleotide biosynthesis, IMP => GDP,GTP (M00050)
Pyrimidine ribonucleotide biosynthesis, UMP => UDP/UTP,CDP/CTP (M00052)
Ectoine biosynthesis, aspartate => ectoine (M00033)
Deoxyribonucleotide biosynthesis, ADP/GDP/CDP/UDP => dATP/dGTP/dCTP/dUTP (M00053)
beta-Oxidation, acyl-CoA synthesis (M00086)
Cysteine biosynthesis, homocysteine + serine => cysteine (M00338)
Formaldehyde assimilation, ribulose monophosphate pathway (M00345)
NADH:quinone oxidoreductase, prokaryotes (M00144)
Succinate dehydrogenase, prokaryotes (M00149)
Citrate cycle, first carbon oxidation, oxaloacetate => 2-oxoglutarate (M00010)
Citrate cycle, second carbon oxidation, 2-oxoglutarate => oxaloacetate (M00011)
Glycolysis, core module involving three-carbon compounds (M00002)
Gluconeogenesis, oxaloacetate => fructose-6P (M00003)
Pentose phosphate pathway (Pentose phosphate cycle) (M00004)
PRPP biosynthesis, ribose-5P => PRPP (M00005)
Pentose phosphate pathway, oxidative phase, glucose-6P => ribulose-5P (M00006)
Glycolysis (Embden-Meyerhof pathway), glucose => pyruvate (M00001)
NAD biosynthesis, aspartate => quinolinate => NAD (M00115)
Pantothenate biosynthesis, valine/L-aspartate => pantothenate (M00119)
Pentose phosphate pathway, non-oxidative phase, fructose-6P => ribose-5P (M00007)
Entner-Doudoroff pathway, glucose-6P => glyceraldehyde-3P + pyruvate (M00008)
Citrate cycle (TCA cycle, Krebs cycle) (M00009)
Proline biosynthesis, glutamate => proline (M00015)
Lysine biosynthesis, succinyl-DAP pathway, aspartate => lysine (M00016)
Threonine biosynthesis, aspartate => homoserine => threonine (M00018)
Coenzyme A biosynthesis, pantothenate => CoA (M00120)
Biotin biosynthesis, pimeloyl-ACP/CoA => biotin (M00123)
Propanoyl-CoA metabolism, propanoyl-CoA => succinyl-CoA (M00741)
Assimilatory sulfate reduction, sulfate => H2S (M00176)
Trans-cinnamate degradation, trans-cinnamate => acetyl-CoA (M00545)
Purine degradation, xanthine => urea (M00546)
Cytochrome bc1 complex respiratory unit (M00151)
Cytochrome c oxidase, prokaryotes (M00155)
UDP-Glc biosynthesis, Glc => UDP-Glc (M00549)
Galactonate degradation, De Ley-Doudoroff pathway, galactonate => glycerate-3P (M00552)
Betaine biosynthesis, choline => betaine (M00555)
Glycine cleavage system (M00621)
Galactose degradation, Leloir pathway, galactose => alpha-D-glucose-1P (M00632)
UDP-Gal biosynthesis, Gal => UDP-Gal (M00554)
Dissimilatory nitrate reduction, nitrate => ammonia (M00530)
Benzoate degradation, benzoate => catechol / methylbenzoate => methylcatechol (M00551)
Isoleucine biosynthesis, threonine => 2-oxobutanoate => isoleucine (M00570)
F-type ATPase, prokaryotes and chloroplasts (M00157)
Phosphate acetyltransferase-acetate kinase pathway, acetyl-CoA => acetate (M00579)
Leucine biosynthesis, 2-oxoisovalerate => 2-oxoisocaproate (M00432)
Fatty acid biosynthesis, initiation (M00082)
Fatty acid biosynthesis, elongation (M00083)
Pyruvate oxidation, pyruvate => acetyl-CoA (M00307)
beta-Oxidation (M00087)
Phosphatidylethanolamine (PE) biosynthesis, PA => PS => PE (M00093)
Arginine biosynthesis, ornithine => arginine (M00844)
Siroheme biosynthesis, glutamyl-tRNA => siroheme (M00846)
dTDP-L-Rha biosynthesis, Glc-1P => dTDP-L-Rha (M00793)
Glycogen biosynthesis, glucose-1P => glycogen/starch (M00854)
Lipoic acid biosynthesis, plants and bacteria, octanoyl-ACP => dihydrolipoyl-E2/H (M00881)
Pyrimidine deoxyribonucleotide biosynthesis, UDP => dTTP (M00938)
Proline metabolism (M00972)
Guanine ribonucleotide degradation, GMP => Urate (M00959)
Heme biosynthesis, bacteria, glutamyl-tRNA => coproporphyrin III => heme (M00926)
UDP-GlcNAc biosynthesis, prokaryotes, Fru-6P => UDP-GlcNAc (M00909)
Adenine ribonucleotide degradation, AMP => Urate (M00958)
Pyridoxal phosphate biosynthesis, R5P + glyceraldehyde-3P + glutamine => pyridoxal-P (M00916)
UDP-MurNAc biosynthesis, Fru-6P => UDP-MurNAc (M00995)
PQS (Pseudomonas quinolone signal) degradation, HHQ => PQS => anthranilate (M01066)
Ergothioneine biosynthesis, bacteria, histidine => ergothioneine (M01062)
Ornithine-ammonia cycle (M00978)
Mycolic acid biosynthesis, meromycolic acid + alpha-carboxyacyl-CoA + trehalose => TMM => TDM/mAGP/GMM (M00887)
UDP-Galf biosynthesis, UDP-Glc => UDP-Galf (M01004)
Methylcitrate cycle (M00982)
GDP-Man biosynthesis, Fru-6P => GDP-Man (M01000)
